Drug metabolism - cytochrome P450 in Corynebacterium jeikeium
Subsystem of 38289.55 (emmamglass/PATHGENN), a genome-scale metabolic model of Corynebacterium jeikeium. It holds 5 reactions and 4 genes.
The model file names no subsystems; reactions are grouped by the subsystem or pathway that their identifiers have in BiGG, VMH, KEGG or MetaCyc, so a group may be only a fragment of its pathway.
Identifiers like ret:RHE_CH00460 are KEGG genes, often of other species, which seem to stand in for this genome's matching genes.

1. 2-phenyl-1,3-propanediol monocarbamate:NAD+ oxidoreductase (rxn11834_c), EC 1.1.1.1
   2-Phenyl-1,3-propanediol monocarbamate + NAD ⇌ 3-Carbamoyl-2-phenylpropionaldehyde + NADH + H+  (cytosol)
   Genes: ret:RHE_CH00460 or nzo:SAMEA4504057_0298

2. 4-hydroxy-5-phenyltetrahydro-1,3-oxazin-2-one:NAD+ oxidoreductase (rxn11838_c), EC 1.1.1.1
   4-Hydroxy-5-phenyltetrahydro-1,3-oxazin-2-one + NAD → 5-Phenyl-1,3-oxazinane-2,4-dione + NADH + H+  (cytosol)
   Genes: ret:RHE_CH00460 or nzo:SAMEA4504057_0298

3. alcophosphamide:NAD+ oxidoreductase (rxn11809_c), EC 1.1.1.1
   Aldophosphamide + NADH + H+ ⇌ Alcophosphamide + NAD  (cytosol)
   Genes: ret:RHE_CH00460 or nzo:SAMEA4504057_0298

4. tamoxifen,NADPH:oxygen oxidoreductase (N-oxide-forming) (rxn11794_c), EC 1.14.13.8
   Tamoxifen + NADPH + O2 ⇌ Tamoxifen N-oxide + H2O + NADP  (cytosol)
   Genes: gog:C1280_21000

5. 4-Glutathionyl Cyclophosphamide Hydrolase (rxn11808_c), EC 2.5.1.18
   GSH + Aldophosphamide ⇌ 4-Glutathionyl cyclophosphamide + H2O  (cytosol)
   Genes: mmob:F6R98_02625